HOT1A3_Union_nogap_model_SEED_model (wosnat/HOT1A3-model): Pantothenate and CoA biosynthesis
Organism: an organism or community that the file does not name
17 reactions and 21 genes.
The model file names no subsystems; reactions are grouped by the subsystem or pathway that their identifiers have in BiGG, VMH, KEGG or MetaCyc, so a group may be only a fragment of its pathway.

reaction | equation | compartment | EC | gene rule | PMID
pyruvate pyruvate acetaldehydetransferase decarboxylating | CO2 + ALCTT <-> 2 Pyruvate + H+ | cytosol_0 | 2.2.1.6 | ACZ81_RS18265 or ACZ81_RS02230 or ACZ81_RS02225 | -
pantetheine amidohydrolase | H2O + Pantetheine <-> PAN + Cysteamine | cytosol_0 | 3.5.1.92 | ACZ81_RS09625 or ACZ81_RS07435 | -
ATP:pantothenate 4'-phosphotransferase | ATP + PAN -> ADP + H+ + 4-phosphopantothenate | cytosol_0 | 2.7.1.33 | ACZ81_RS10860 or ACZ81_RS16960 | -
4 Phosphopantothenate L cysteine ligase | CTP + L-Cysteine + 4-phosphopantothenate -> PPi + CMP + 2 H+ + (R)-4'-Phosphopantothenoyl-L-cysteine | cytosol_0 | 6.3.2.5 | ACZ81_RS14775 or ACZ81_RS00235 | -
N-[(R)-4'-Phosphopantothenoyl]-L-cysteine carboxy-lyase | H+ + (R)-4'-Phosphopantothenoyl-L-cysteine -> CO2 + Phosphopantetheine | cytosol_0 | 4.1.1.36 | ACZ81_RS00235 | -
ATP:pantetheine-4'-phosphate adenylyltransferase | ATP + Phosphopantetheine -> PPi + Dephospho-CoA | cytosol_0 | 2.7.7.3 | ACZ81_RS00285 | -
ATP:dephospho-CoA 3'-phosphotransferase | ATP + Dephospho-CoA -> ADP + CoA + H+ | cytosol_0 | 2.7.1.24 | ACZ81_RS14700 | -
Dephospho-CoA nucleotidohydrolase | H2O + Dephospho-CoA <-> AMP + 2 H+ + Phosphopantetheine | cytosol_0 | 3.6.1.9 | ACZ81_RS03565 or ACZ81_RS01140 | -
4 Phosphopantothenate L cysteine ligase | ATP + L-Cysteine + 4-phosphopantothenate -> PPi + AMP + 2 H+ + (R)-4'-Phosphopantothenoyl-L-cysteine | cytosol_0 | 6.3.2.5, 6.3.2.51 | ACZ81_RS14775 or ACZ81_RS00235 | -
ATP:pantothenate 4'-phosphotransferase | ATP + N-Pantothenoylcysteine -> ADP + H+ + (R)-4'-Phosphopantothenoyl-L-cysteine | cytosol_0 | 2.7.1.33 | ACZ81_RS16960 or ACZ81_RS10860 | -
Pantoate NADP plus 2 oxidoreductase | NADP + Pantoate <-> NADPH + H+ + 2-Dehydropantoate | cytosol_0 | 1.1.1.169 | ACZ81_RS19620 or ACZ81_RS06505 or ACZ81_RS05815 | -
5 10 Methylenetetrahydrofolate 3 methyl 2 oxobutanoate hydroxymethyltransferase | H2O + 3-Methyl-2-oxobutanoate + 5-10-Methylenetetrahydrofolate <-> Tetrahydrofolate + 2-Dehydropantoate | cytosol_0 | 2.1.2.11 | ACZ81_RS17825 | -
ATP:pantothenate 4'-phosphotransferase | ATP + Pantetheine -> ADP + H+ + Phosphopantetheine | cytosol_0 | 2.7.1.33, 2.7.1.34 | ACZ81_RS16960 or ACZ81_RS10860 | -
2,3-Dihydroxy-3-methylbutanoate:NADP+ oxidoreductase (isomerizing) | NADPH + H+ + ALCTT <-> NADP + 2,3-Dihydroxy-isovalerate | cytosol_0 | 1.1.1.86 | ACZ81_RS19620 | -
2,3-Dihydroxy-3-methylbutanoate hydro-lyase | 2,3-Dihydroxy-isovalerate -> H2O + 3-Methyl-2-oxobutanoate | cytosol_0 | 4.2.1.9 | ACZ81_RS19600 | -
[Acyl-carrier-protein] 4'-pantetheine-phosphohydrolase | H2O + ACP -> 2 H+ + Phosphopantetheine + apo-ACP | cytosol_0 | 3.1.4.14 | ACZ81_RS12250 | -
CoA:apo-[acyl-carrier-protein] pantetheinephosphotransferase | CoA + apo-ACP <-> Adenosine 3-5-bisphosphate + ACP | cytosol_0 | 2.7.8.-, 2.7.8.7 | ACZ81_RS00155 or ACZ81_RS03550 | -

Genes: ACZ81_RS14775, ACZ81_RS00235, ACZ81_RS19600, ACZ81_RS14700, ACZ81_RS00285, ACZ81_RS12250, ACZ81_RS18265, ACZ81_RS02230, ACZ81_RS02225, ACZ81_RS00155, ACZ81_RS03550, ACZ81_RS10860, ACZ81_RS16960, ACZ81_RS03565, ACZ81_RS01140, ACZ81_RS09625, ACZ81_RS07435, ACZ81_RS19620, ACZ81_RS06505, ACZ81_RS05815, ACZ81_RS17825